# Riboflavin metabolism - Bacillus pumilus MTCC B6033
KEGG pathway bpum00740
Organism: Bacillus pumilus MTCC B6033 (Prokaryotes > Bacteria > Bacilli > Bacillus)
Genes are placed on KEGG's reference pathway by orthology. The organism may not use every step.
Only part of this genome's gene assignments is listed here.
Class: Metabolism > Metabolism of cofactors and vitamins

## Riboflavin biosynthesis, plants and bacteria, GTP => riboflavin/FMN/FAD (module M00125, partly present)
1. GTP => 2,5-Diamino-6-(5-phospho-D-ribosylamino)pyrimidin-4(3H)-one. GTP + 4 H2O <=> Formate + 2,5-Diamino-6-(5-phospho-D-ribosylamino)pyrimidin-4(3H)-one + 2 Orthophosphate (R00425, EC 3.5.4.25). Catalysed by 3,4-dihydroxy 2-butanone 4-phosphate synthase / GTP cyclohydrolase II: BW16_03740, BW16_18715.
2. 2,5-Diamino-6-(5-phospho-D-ribosylamino)pyrimidin-4(3H)-one => 5-Amino-6-(5'-phosphoribosylamino)uracil. 2,5-Diamino-6-(5-phospho-D-ribosylamino)pyrimidin-4(3H)-one + H2O <=> 5-Amino-6-(5'-phosphoribosylamino)uracil + Ammonia (R03459, EC 3.5.4.26). Catalysed by diaminohydroxyphosphoribosylaminopyrimidine deaminase / 5-amino-6-(5-phosphoribosylamino)uracil reductase: BW16_03755, BW16_18720.
3. 5-Amino-6-(5'-phosphoribosylamino)uracil => 5-Amino-6-(5'-phospho-D-ribitylamino)uracil. 5-Amino-6-(5'-phospho-D-ribitylamino)uracil + NADP+ <=> 5-Amino-6-(5'-phosphoribosylamino)uracil + NADPH + H+ (R03458, EC 1.1.1.193). Catalysed by diaminohydroxyphosphoribosylaminopyrimidine deaminase / 5-amino-6-(5-phosphoribosylamino)uracil reductase: BW16_03755, BW16_18720.
4. 5-Amino-6-(5'-phospho-D-ribitylamino)uracil => 5-Amino-6-(1-D-ribitylamino)uracil. 5-Amino-6-(5'-phospho-D-ribitylamino)uracil + H2O <=> 5-Amino-6-(1-D-ribitylamino)uracil + Orthophosphate (R07280, EC 3.1.3.104). Catalysed by 5-amino-6-(5-phospho-D-ribitylamino)uracil phosphatase: BW16_02270, BW16_05935, BW16_17355.
5. New starting compound: D-Ribulose 5-phosphate => L-3,4-Dihydroxybutan-2-one 4-phosphate. D-Ribulose 5-phosphate <=> L-3,4-Dihydroxybutan-2-one 4-phosphate + Formate (R07281, EC 4.1.99.12). Catalysed by 3,4-dihydroxy 2-butanone 4-phosphate synthase / GTP cyclohydrolase II: BW16_03740, BW16_18715.
6. 5-Amino-6-(1-D-ribitylamino)uracil + L-3,4-Dihydroxybutan-2-one 4-phosphate => 6,7-Dimethyl-8-(D-ribityl)lumazine. Reaction R04457.
7. 6,7-Dimethyl-8-(D-ribityl)lumazine => Riboflavin. 2 6,7-Dimethyl-8-(D-ribityl)lumazine <=> Riboflavin + 5-Amino-6-(1-D-ribitylamino)uracil (R00066, EC 2.5.1.9). Catalysed by riboflavin synthase: BW16_11210.
8. Riboflavin => FMN. ATP + Riboflavin <=> ADP + FMN (R00549, EC 2.7.1.26). Catalysed by riboflavin kinase / FMN adenylyltransferase: BW16_08715.
9. FMN => FAD. ATP + FMN <=> Diphosphate + FAD (R00161, EC 2.7.7.2). Catalysed by riboflavin kinase / FMN adenylyltransferase: BW16_08715.

## Further reactions
- FMN => Reduced FMN. Reduced FMN + NADP+ <=> FMN + NADPH + H+ (R05706, EC 1.5.1.38). Catalysed by FMN reductase: BW16_17995; FMN reductase (NADPH): BW16_18345.
- Dimethylallyl diphosphate => Dimethylallyl phosphate. Dimethylallyl diphosphate + H2O <=> Dimethylallyl phosphate + Orthophosphate (R12896, EC 3.6.1.-). Catalysed by ADP-ribose diphosphatase: BW16_11355.
- Prenol => Dimethylallyl phosphate. Prenol + ATP <=> Dimethylallyl phosphate + ADP (R12897, EC 2.7.1.-). Catalysed by hydroxyethylthiazole kinase: BW16_18460.
